One subsystem of 2702.497 (emmamglass/bacterialvaginosis_interactions), a genome-scale metabolic model of Gardnerella vaginalis: 3 reactions and 3 genes.
The model file names no subsystems; reactions are grouped by the subsystem or pathway that their identifiers have in BiGG, VMH, KEGG or MetaCyc, so a group may be only a fragment of its pathway.
Gene identifiers with a prefix, such as gva:HMPREF0424_1177, appear to be sequence matches in KEGG and can belong to other species.

1. Dtdp-Glucose 4,6-Dehydratase, EC 4.2.1.46
   dTDPglucose => dTDP-4-oxo-6-deoxy-D-glucose + H2O  (cytosol)
   Genes: gva:HMPREF0424_1177

2. 1D-myo-inositol-3-phosphate lyase (isomerizing), EC 5.5.1.4
   6-O-phosphonato-alpha-D-glucopyranose => Inositol 3-phosphate  (cytosol)
   Genes: gva:HMPREF0424_1276

3. Myo-Inositol-1(Or 4)-Monophosphatase, EC 3.1.3.25
   Inositol 3-phosphate + H2O => Phosphate + L-Inositol  (cytosol)
   Genes: gva:HMPREF0424_0896

Subsystem: Streptomycin biosynthesis